A KEGG organism pathway
Organism: Geobacter sp. FeAm09 (Prokaryotes > Bacteria > Thermodesulfobacteriota > Geobacter)
Derived from the reference map by orthology, which does not show that the pathway is active here.

## Reaction sequence 1
1. D-Fructose 6-phosphate <=> D-Mannose 6-phosphate. D-Mannose 6-phosphate <=> D-Fructose 6-phosphate (R00772, EC 5.3.1.8). Catalysed by mannose-6-phosphate isomerase: FO488_08320.
2. D-Mannose 6-phosphate <=> D-Mannose 1-phosphate (R01818, EC 5.4.2.8). Catalysed by mannose-1-phosphate guanylyltransferase / phosphomannomutase: FO488_00880.
3. D-Mannose 1-phosphate => GDP-mannose. GTP + D-Mannose 1-phosphate <=> Diphosphate + GDP-mannose (R00885, EC 2.7.7.13). Catalysed by mannose-1-phosphate guanylyltransferase: FO488_08330; mannose-1-phosphate guanylyltransferase / phosphomannomutase: FO488_00880.

## Further reactions
* GDP-mannose => GDP-4-dehydro-6-deoxy-D-mannose. GDP-mannose <=> GDP-4-dehydro-6-deoxy-D-mannose + H2O (R00888, EC 4.2.1.47). Catalysed by GDPmannose 4,6-dehydratase: gmd (FO488_01080), FO488_13845.
* D-Fructose => D-Fructose 6-phosphate. ATP + D-Fructose <=> ADP + D-Fructose 6-phosphate (R00760, EC 2.7.1.4). Catalysed by fructokinase: FO488_02360.
* D-Fructose 6-phosphate => D-Fructose 1,6-bisphosphate. ATP + D-Fructose 6-phosphate <=> ADP + D-Fructose 1,6-bisphosphate (R00756, EC 2.7.1.11). Catalysed by 6-phosphofructokinase 1: pfkA (FO488_07895); ATP-dependent phosphofructokinase / diphosphate-dependent phosphofructokinase: FO488_06375, FO488_07450.
* D-Fructose 1,6-bisphosphate => D-Fructose 6-phosphate. D-Fructose 1,6-bisphosphate + H2O <=> D-Fructose 6-phosphate + Orthophosphate (R00762, EC 3.1.3.11). Catalysed by fructose-1,6-bisphosphatase I: FO488_08905.
* D-Fructose 6-phosphate <=> D-Fructose 1,6-bisphosphate. Diphosphate + D-Fructose 6-phosphate <=> Orthophosphate + D-Fructose 1,6-bisphosphate (R00764, EC 2.7.1.90). Catalysed by ATP-dependent phosphofructokinase / diphosphate-dependent phosphofructokinase: FO488_06375, FO488_07450.
* D-Fructose 1,6-bisphosphate <=> D-Glyceraldehyde 3-phosphate. D-Fructose 1,6-bisphosphate <=> Glycerone phosphate + D-Glyceraldehyde 3-phosphate (R01068, EC 4.1.2.13). Catalysed by fructose-bisphosphate aldolase, class II: FO488_02090.
* D-Glyceraldehyde 3-phosphate <=> Glycerone phosphate (R01015, EC 5.3.1.1). Catalysed by triosephosphate isomerase (TIM): FO488_10905.
* D-Fructose 1-phosphate <=> Glycerone phosphate + D-Glyceraldehyde (R02568, EC 4.1.2.13). Catalysed by fructose-bisphosphate aldolase, class II: FO488_02090.
* D-Mannose => D-Mannose 6-phosphate. Protein N(pi)-phospho-L-histidine + D-Mannose <=> Protein histidine + D-Mannose 6-phosphate (R02630, EC 2.7.1.191). Catalysed by mannose PTS system EIIA component: FO488_08110.
* D-Allose 6-phosphate <=> D-Allulose 6-phosphate (R09030, EC 5.3.1.6). Catalysed by ribose 5-phosphate isomerase B: rpiB (FO488_09160).

Name of this pathway: Fructose and mannose metabolism - Geobacter sp. FeAm09
KEGG pathway gef00051
Class: Metabolism > Carbohydrate metabolism

## Modules complete in this genome
* GDP-Man biosynthesis, Fru-6P => GDP-Man (M01000)
